One subsystem of ptrich_4.1 (samseaver/Biochem_Informed_Mechanistic_Gradient_Opt), a genome-scale metabolic model of an organism or community that the file does not name: 3 reactions and 12 genes.
The model file names no subsystems; reactions are grouped by the subsystem or pathway that their identifiers have in BiGG, VMH, KEGG or MetaCyc, so a group may be only a fragment of its pathway.

- H+ + UDPglucuronate => CO2 + UDP-xylose in the stroma. UDP-D-glucuronate carboxy-lyase (EC 4.1.1.35), encoded by Potri.001G237200 or Potri.010G207200 or Potri.006G214000 or Potri.002G204400 or Potri.009G150600 or Potri.008G053100 or Potri.014G129200 or Potri.016G080500 or Potri.004G189900.
- H2O + Sucrose <=> ALPHA-D-GLUCOSE + FRUCTOSE in the stroma. R06088 (EC 3.2.1.20, 3.2.1.26, 3.2.1.48), encoded by Potri.004G186500.
- ATP + FRUCTOSE <=> ADP + H+ + 6-O-phosphonato-beta-D-fructofuranose in the stroma. ATP:D-fructose 6-phosphotransferase (EC 2.7.1.1, 2.7.1.4), encoded by Potri.017G126300 or Potri.004G089300.

Genes: Potri.001G237200, Potri.010G207200, Potri.006G214000, Potri.002G204400, Potri.009G150600, Potri.008G053100, Potri.014G129200, Potri.016G080500, Potri.004G189900, Potri.004G186500, Potri.017G126300, Potri.004G089300

Subsystem: Starch and sucrose metabolism